One subsystem of 1263758.3 (emmamglass/PATHGENN), a genome-scale metabolic model of Mycoplasmoides pneumoniae 51494: 18 reactions and 16 genes.
The model file names no subsystems; reactions are grouped by the subsystem or pathway that their identifiers have in BiGG, VMH, KEGG or MetaCyc, so a group may be only a fragment of its pathway.
Identifiers like mpn:MPN429 are KEGG genes, often of other species, which seem to stand in for this genome's matching genes.

1. 3-PGK, EC 2.7.2.3
   3-Phosphoglycerate + ATP ⇌ 1,3-Bisphospho-D-glycerate + ADP  (cytosol)
   Genes: mpn:MPN429

2. 3-phosphoglyceraldehyde dehydrogenase, EC 1.2.1.12, 1.2.1.59
   NAD + Phosphate + Glyceraldehyde3-phosphate ⇌ NADH + H+ + 1,3-Bisphospho-D-glycerate  (cytosol)
   Genes: mpn:MPN430

3. Protein-N(pai)-phosphohistidine:sugar N(pai)-phosphotransferase, EC 2.7.1.69
   ALPHA-D-GLUCOSE + Protein N-pros-phosphohistidine ⇌ 6-O-phosphonato-alpha-D-glucopyranose + Protein histidine  (cytosol)
   Genes: mpm:MPNA2070

4. RXN-6182, EC 5.3.1.9
   6-O-phosphonato-alpha-D-glucopyranose ⇌ 6-O-phosphonato-beta-D-fructofuranose  (cytosol)
   Genes: mpn:MPN250

5. 6-phosphofructokinase, EC 2.7.1.11
   6-O-phosphonato-beta-D-fructofuranose + ATP ⇌ 1,6-di-O-phosphonato-beta-D-fructofuranose + ADP + H+  (cytosol)
   Genes: mpn:MPN302

6. 1,6-Diphosphofructose aldolase, EC 4.1.2.13
   1,6-di-O-phosphonato-beta-D-fructofuranose ⇌ Glycerone-phosphate + Glyceraldehyde3-phosphate  (cytosol)
   Genes: mpn:MPN025

7. Triosephosphate Isomerase, EC 5.3.1.1
   Glyceraldehyde3-phosphate ⇌ Glycerone-phosphate  (cytosol)
   Genes: mpn:MPN629

8. ALCOHOL-DEHYDROG-RXN, EC 1.1.1.1, 1.1.1.71
   Ethanol + NAD ⇌ Acetaldehyde + NADH + H+  (cytosol)
   Genes: phb:HYN04_09505

9. Enzyme N6-(Dihydrolipoyl)Lysine:Nad+ Oxidoreductase; Dihydrolipoyl Dehydrogenase, EC 1.8.1.4
   Dihydrolipoamide-E + NAD ⇌ Enzyme N6-(lipoyl)lysine + NADH + H+  (cytosol)
   Genes: mpn:MPN390

10. DIHYDLIPACETRANS-RXN, EC 2.3.1.12
   Acetyl-CoA + Dihydrolipoamide ⇌ CoA + S-Acetyldihydrolipoamide  (cytosol)
   Genes: mpn:MPN391

11. 2-(alpha-Hydroxyethyl)thiamine diphosphate:lipoamide, EC 1.2.4.1
   Lipoamide + 2-Hydroxyethyl-ThPP ⇌ TPP + S-Acetyldihydrolipoamide  (cytosol)
   Genes: mpn:MPN392 or mpn:MPN393

12. pyruvate dehydrogenase E1 component alpha subunit, EC 1.2.4.1, 2.2.1.6, 4.1.1.1
   TPP + Pyruvate + H+ → CO2 + 2-Hydroxyethyl-ThPP  (cytosol)
   Genes: mpn:MPN392 or mpn:MPN393

13. 2-Phospho-D-glycerate 2,3-phosphomutase, EC 5.4.2.1, 5.4.2.11, 5.4.2.12
   3-Phosphoglycerate ⇌ 2-Phospho-D-glycerate  (cytosol)
   Genes: mpn:MPN628

14. 14-3-2-protein, EC 4.2.1.11
   2-Phospho-D-glycerate ⇌ H2O + Phosphoenolpyruvate  (cytosol)
   Genes: mpn:MPN606

15. ATP:pyruvate 2-O-phosphotransferase, EC 2.7.1.40
   ADP + Phosphoenolpyruvate + H+ ⇌ ATP + Pyruvate  (cytosol)
   Genes: mpn:MPN303

16. (S)-Lactate:NAD+ oxidoreductase, EC 1.1.1.27
   L-Lactate + NAD ⇌ NADH + Pyruvate + H+  (cytosol)
   Genes: mpn:MPN674

17. Glucose-6-Phosphate Isomerase, EC 5.1.3.15, 5.3.1.9
   D-glucose-6-phosphate ⇌ beta-D-Glucose 6-phosphate  (cytosol)
   Genes: mpn:MPN250

18. Glucose-6-Phosphate Isomerase, EC 5.3.1.9
   beta-D-Glucose 6-phosphate ⇌ D-fructose-6-phosphate  (cytosol)
   Genes: mpn:MPN250

Subsystem: Glycolysis / Gluconeogenesis